One subsystem of AGORA2 Anaerotruncus nov ERR2221396, a genome-scale metabolic model of Anaerotruncus nov ERR2221396, version 2.01: 24 reactions and 34 genes.

1. Acetyl Coenzyme A Synthetase, EC 6.2.1.1
   Acetate + ATP + CoA → Acetyl-CoA + AMP + Diphosphate  (cytosol)
   Genes: ERR2221396.contigs.RAST.CDS.2085

2. alcohol dehydrogenase (ethanol), EC 1.1.1.1, 1.1.1.71
   Ethanol + NAD+ ⇌ Acetaldehyde + H+ + NADH  (cytosol)
   Genes: ERR2221396.contigs.RAST.CDS.2890 or ERR2221396.contigs.RAST.CDS.123 or ERR2221396.contigs.RAST.CDS.1325 or ERR2221396.contigs.RAST.CDS.2425 or ERR2221396.contigs.RAST.CDS.909 or ERR2221396.contigs.RAST.CDS.1633 or ERR2221396.contigs.RAST.CDS.2991 or ERR2221396.contigs.RAST.CDS.1486

3. Enolase, EC 4.2.1.11
   D-Glycerate 2-phosphate ⇌ H2O + Phosphoenolpyruvate  (cytosol)
   Genes: ERR2221396.contigs.RAST.CDS.709 or ERR2221396.contigs.RAST.CDS.1439

4. Pyruvate Kinase, EC 2.7.1.40
   ADP + H+ + Phosphoenolpyruvate → ATP + Pyruvate  (cytosol)
   Genes: ERR2221396.contigs.RAST.CDS.1248

5. L-Lactate Dehydrogenase, EC 1.1.1.27
   L-lactate + NAD+ ⇌ H+ + NADH + Pyruvate  (cytosol)
   Genes: ERR2221396.contigs.RAST.CDS.2609 or ERR2221396.contigs.RAST.CDS.2597

6. Pyruvate,phosphate dikinase., EC 2.7.9.1
   ATP + phosphate + Pyruvate → AMP + H+ + Phosphoenolpyruvate + Diphosphate  (cytosol)
   Genes: ERR2221396.contigs.RAST.CDS.3231

7. fructose-1-phosphate kinase, EC 2.7.1.56
   ATP + D-Fructose 1-phosphate → ADP + D-Fructose 1,6-bisphosphate + H+  (cytosol)
   Genes: (ERR2221396.contigs.RAST.CDS.919 or ERR2221396.contigs.RAST.CDS.1086) and unknown gene

8. Fructose-Bisphosphate Aldolase, EC 4.1.2.13
   D-Fructose 1,6-bisphosphate ⇌ Dihydroxyacetone phosphate + Glyceraldehyde 3-phosphate  (cytosol)
   Genes: ERR2221396.contigs.RAST.CDS.1536 or ERR2221396.contigs.RAST.CDS.540

9. Triose-Phosphate Isomerase, EC 5.3.1.1
   Dihydroxyacetone phosphate ⇌ Glyceraldehyde 3-phosphate  (cytosol)
   Genes: ERR2221396.contigs.RAST.CDS.2481

10. Glyceraldehyde-3-Phosphate Dehydrogenase, EC 1.2.1.12, 1.2.1.59
   Glyceraldehyde 3-phosphate + NAD+ + phosphate ⇌ 3-Phospho-D-glyceroyl phosphate + H+ + NADH  (cytosol)
   Genes: ERR2221396.contigs.RAST.CDS.3334

11. Acylphosphatase, EC 3.6.1.7
   3-Phospho-D-glyceroyl phosphate + H2O → 3-Phospho-D-glycerate + H+ + phosphate  (cytosol)
   Genes: ERR2221396.contigs.RAST.CDS.3190

12. Phosphoglycerate Kinase, EC 2.7.2.3
   3-Phospho-D-glycerate + ATP ⇌ 3-Phospho-D-glyceroyl phosphate + ADP  (cytosol)
   Genes: ERR2221396.contigs.RAST.CDS.2482

13. Phosphoglycerate Mutase, EC 5.4.2.1, 5.4.2.11, 5.4.2.12
   D-Glycerate 2-phosphate ⇌ 3-Phospho-D-glycerate  (cytosol)
   Genes: ERR2221396.contigs.RAST.CDS.2480

14. Fructose-Bisphosphatase, EC 3.1.3.11
   D-Fructose 1,6-bisphosphate + H2O → D-Fructose 6-phosphate + phosphate  (cytosol)
   Genes: ERR2221396.contigs.RAST.CDS.2666

15. beta-D-Glucose 6-phosphate ketol-isomerase, EC 5.3.1.9
   beta-D-glucose 6-phosphate ⇌ D-Fructose 6-phosphate  (cytosol)
   Genes: ERR2221396.contigs.RAST.CDS.3263

16. Phosphofructokinase, EC 2.7.1.11
   ATP + D-Fructose 6-phosphate → ADP + D-Fructose 1,6-bisphosphate + H+  (cytosol)
   Genes: ERR2221396.contigs.RAST.CDS.2036 or ERR2221396.contigs.RAST.CDS.2379

17. Glucose-6-Phosphate Isomerase, EC 5.3.1.9
   D-Glucose 6-phosphate ⇌ D-Fructose 6-phosphate  (cytosol)
   Genes: ERR2221396.contigs.RAST.CDS.3263

18. aldose 1-epimerase (glucose), reversible, EC 5.1.3.3
   beta D-glucose ⇌ D-glucose  (cytosol)
   Genes: ERR2221396.contigs.RAST.CDS.814 or ERR2221396.contigs.RAST.CDS.3303

19. Hexokinase (D-Glucose:ATP), EC 2.7.1.1, 2.7.1.2
   ATP + D-glucose → ADP + D-Glucose 6-phosphate + H+  (cytosol)

20. alpha-D-Glucose 6-phosphate ketol-isomerase, EC 5.3.1.9
   D-Glucose 6-phosphate ⇌ beta-D-glucose 6-phosphate  (cytosol)
   Genes: ERR2221396.contigs.RAST.CDS.3263

21. glucose-1-phosphate adenylyltransferase, EC 2.7.7.27
   ATP + D-Glucose 1-phosphate + H+ → ADP alpha-D-glucoside(2-) + Diphosphate  (cytosol)
   Genes: ERR2221396.contigs.RAST.CDS.3341 and ERR2221396.contigs.RAST.CDS.3340

22. pyruvate dehydrogenase (dihydrolipoamide dehydrogenase), EC 1.8.1.4
   dihydrolipoamide + NAD+ → H+ + lipoamide + NADH  (cytosol)
   Genes: ERR2221396.contigs.RAST.CDS.2002

23. Phosphoenolpyruvate Carboxykinase (GTP), EC 4.1.1.32
   GTP + Oxaloacetate → CO2 + GDP + Phosphoenolpyruvate  (cytosol)
   Genes: ERR2221396.contigs.RAST.CDS.591

24. Phosphofructokinase, EC 2.7.1.11
   ATP + D-Tagatose 6-phosphate → ADP + H+ + D-Tagatose 1,6-biphosphate  (cytosol)
   Genes: (unknown gene and (ERR2221396.contigs.RAST.CDS.919 or ERR2221396.contigs.RAST.CDS.1086)) or (ERR2221396.contigs.RAST.CDS.2379 or ERR2221396.contigs.RAST.CDS.2036)

Subsystem: Glycolysis/gluconeogenesis